A KEGG organism pathway
Organism: Thermus thermophilus HB8 (Prokaryotes > Bacteria > Deinococcota > Thermus)
The steps and any description are KEGG's general ones. This genome's genes are matched to them by orthology.

Reactions
- Taurine => 5-L-Glutamyl-taurine. (5-L-Glutamyl)-peptide + Taurine <=> Peptide + 5-L-Glutamyl-taurine (R01687, EC 2.3.2.2). Catalysed by gamma-glutamyltranspeptidase / glutathione hydrolase: TTHA0755.
- L-Alanine <=> Pyruvate. L-Alanine + NAD+ + H2O <=> Pyruvate + Ammonia + NADH + H+ (R00396, EC 1.4.1.1). Catalysed by alanine dehydrogenase: TTHA1447, TTHA0216.

This pathway is Taurine and hypotaurine metabolism - Thermus thermophilus HB8.
KEGG pathway ttj00430
Class: Metabolism > Metabolism of other amino acids
